Taurine and hypotaurine metabolism in Megasphaera sp. UPII 135-E
Subsystem of Megasphaera_sp__UPII_135-E_SEED_model (LuisSoares/MMinte), a genome-scale metabolic model of Megasphaera sp. UPII 135-E. It holds 3 reactions and 5 genes.
The model file names no subsystems; reactions are grouped by the subsystem or pathway that their identifiers have in BiGG, VMH, KEGG or MetaCyc, so a group may be only a fragment of its pathway.

1. 3 Sulfo L alanine carboxy lyase taurine forming, EC 4.1.1.-, 4.1.1.15, 4.1.1.29
   H+ + L-Cysteate <-> CO2 + Taurine  (cytosol_0)
   Genes: fig|1000569.4.peg.588

2. ATP:acetate phosphotransferase, EC 2.7.2.1, 2.7.2.15
   ATP + Acetate <-> ADP + Acetylphosphate  (cytosol_0)
   Genes: RefSeq.1000569.4.NZ_AFUG01000038.CDS.44114.45313.fwd or fig|1000569.4.peg.1190

3. acetyl CoA phosphate acetyltransferase, EC 2.3.1.8
   Phosphate + Acetyl-CoA <-> CoA + Acetylphosphate  (cytosol_0)
   Genes: fig|1000569.4.peg.966 or RefSeq.1000569.4.NZ_AFUG01000034.CDS.26.1057.rev

Genes: fig|1000569.4.peg.588, RefSeq.1000569.4.NZ_AFUG01000038.CDS.44114.45313.fwd, fig|1000569.4.peg.1190, fig|1000569.4.peg.966, RefSeq.1000569.4.NZ_AFUG01000034.CDS.26.1057.rev